Achromobacter xylosoxidans GCA_001276025.1 (cristalzucsd/Achromobacter_xylosoxidans): Reactions with no subsystem
Organism: Achromobacter xylosoxidans
19 reactions and 9 genes.

1. Superoxide dismutase (SPODMpp), EC 1.15.1.1
   2 H+ + 2 Superoxide anion → O2 + Hydrogen peroxide  (periplasm)
   Genes: G_KOQ28894__46__1 or G_KOQ28894__46__1 or G_KOQ22629__46__1 or G_KOQ35363__46__1
   Rhea 20696, 20699; KEGG R00275; MetaNetX MNXR104498

2. DsbC:glutathione thiotransferase (DSBCGT)
   Protein disulfide isomerase II (oxidized) + 2 Reduced glutathione → Protein disulfide isomerase II (reduced) + Oxidized glutathione  (periplasm)
   Genes: G_KOQ30242__46__1
   MetaNetX MNXR97793

3. NADH peroxidase (NADHPO), EC 1.11.1.1
   H+ + Hydrogen peroxide + NADH → NAD+ + 2 H2O  (cytoplasm)
   Genes: G_KOQ29286__46__1
   Rhea 18510, 18511; KEGG R00090; MetaNetX MNXR101879

4. Aminopeptidase (AMPEP42)
   H2O + L alanylglycine ⇌ L-Alanine + Glycine  (cytoplasm)

5. E. coli biomass objective function (iML1515) - core - with 75.37 GAM estimate (BIOMASS_core)
   0.000714625 10-Formyltetrahydrofolate [cytoplasm] + 0.000714625 Pyridoxal 5'-phosphate [cytoplasm] + 0.000492846 Two disacharide linked murein units, tripeptide crosslinked tetrapeptide (A2pm->D-ala) (middle of chain) [periplasm] + 0.192098 L-Threonine [cytoplasm] + 0.000714625 Reduced glutathione [cytoplasm] + 0.000714625 Thiamine diphosphate [cytoplasm] + 0.000255337 Nickel [cytoplasm] + 0.000546247 Manganese [cytoplasm] + 2.24322e-05 Molybdopterin guanine dinucleotide [cytoplasm] + 0.000714625 Siroheme [cytoplasm] + 0.279582 L-Serine [cytoplasm] + 0.176177 CTP [cytoplasm] + 0.000894083 Acetyl-CoA [cytoplasm] + 0.237993 L-Arginine [cytoplasm] + 0.315858 L-Aspartate [cytoplasm] + 0.00109567 Two linked disacharide tripeptide murein units (uncrosslinked, middle of chain) [periplasm] + 0.000714625 5-Methyltetrahydrofolate [cytoplasm] + 0.00586762 NAD+ [cytoplasm] + 0.00685773 Magnesium [cytoplasm] + 0.438244 L-Methionine [cytoplasm] + 0.010287 Ammonium [cytoplasm] + 0.000714625 Chorismate [cytoplasm] + 0.000269566 Zinc [cytoplasm] + 0.000714625 Ubiquinol-8 [cytoplasm] + 0.550902 L-Tyrosine [cytoplasm] + 0.0116256 L-Cysteine [cytoplasm] + 0.000714625 S-Adenosyl-L-methionine [cytoplasm] + 0.280834 L-Tryptophan [cytoplasm] + 0.111063 L-Lysine [cytoplasm] + 75.4606 ATP [cytoplasm] + 0.000714625 5,6,7,8-Tetrahydrofolate [cytoplasm] + 0.0197853 DTTP [cytoplasm] + 0.126409 Phosphatidylethanolamine (dihexadecanoyl, n-C16:0) [periplasm] + 0.0303372 Phosphatidylglycerol (dihexadecanoyl, n-C16:0) [periplasm] + 0.302691 Glycogen [cytoplasm] + 0.0417704 DCTP [cytoplasm] + 0.00842653 Cardiolipin (tetrahexadecanoyl, n-C16:0) [periplasm] + 0.000282021 Cardiolipin (tetraoctadec-11-enoyl, n-C18:1) [periplasm] + 0.00423127 Phosphatidylethanolamine (dioctadec-11-enoyl, n-C18:1) [periplasm] + 1.97629e-05 Co2+ [cytoplasm] + 0.0834495 UTP [cytoplasm] + 0.154303 Potassium [cytoplasm] + 0.00530832 Fe2+ [cytoplasm] + 0.0197611 DATP [cytoplasm] + 0.00143246 NADP+ [cytoplasm] + 0.169985 L-Glutamate [cytoplasm] + 0.385286 L-Isoleucine [cytoplasm] + 0.000714625 Heme O [cytoplasm] + 0.00438347 Two linked disacharide tetrapeptide murein units (uncrosslinked, middle of chain) [periplasm] + 0.0839953 L-Glutamine [cytoplasm] + 0.00101551 Phosphatidylglycerol (dioctadec-11-enoyl, n-C18:1) [periplasm] + 0.00617235 Iron (Fe3+) [cytoplasm] + 2.24322e-05 Molybdopterin cytosine dinucleotide [cytoplasm] + 0.166992 L-Alanine [cytoplasm] + 0.537977 L-Phenylalanine [cytoplasm] + 0.000714625 5,10-Methylenetetrahydrofolate [cytoplasm] + 0.000560476 Copper [cytoplasm] + 0.000176253 Undecaprenyl diphosphate [cytoplasm] + 0.0152015 KDO(2)-lipid IV(A) [extracellular] + 70.457 H2O [cytoplasm] + 0.00411464 Calcium [cytoplasm] + 0.0813022 Glycine [cytoplasm] + 9.93425e-05 Malonyl CoA [cytoplasm] + 0.00443805 Two disacharide linked murein units, tetrapeptide corsslinked tetrapeptide (A2pm->D-ala) (middle of chain) [periplasm] + 0.00411464 Chloride [cytoplasm] + 0.00802618 Phosphatidylethanolamine (dihexadec-9enoyl, n-C16:1) [periplasm] + 0.00822014 L-Histidine [cytoplasm] + 2.05534e-05 [2Fe-2S] iron-sulfur cluster [cytoplasm] + 0.000714625 Riboflavin [cytoplasm] + 0.00192628 Phosphatidylglycerol (dihexadec-9-enoyl, n-C16:1) [periplasm] + 0.00342926 Sulfate [cytoplasm] + 0.106617 Putrescine [cytoplasm] + 0.17603 GTP [cytoplasm] + 6.4092e-06 Biotin [cytoplasm] + 0.000714625 Protoheme [cytoplasm] + 0.00107354 NADPH [cytoplasm] + 0.241178 L-Valine [cytoplasm] + 0.319096 L-Proline [cytoplasm] + 5.53361e-06 Molybdate [cytoplasm] + 0.000205534 [4Fe-4S] iron-sulfur cluster [cytoplasm] + 0.000144207 NADH [cytoplasm] + 0.00184585 CoA [cytoplasm] + 0.192098 L-Asparagine [cytoplasm] + 0.315858 L-Leucine [cytoplasm] + 0.00054824 Three disacharide linked murein units (tetrapeptide crosslinked tetrapeptide (A2pm->D-ala) & tetrapeptide corsslinked tetrapeptide (A2pm->D-ala)) (middle of chain) [periplasm] + 0.0417354 DGTP [cytoplasm] + 0.000714625 FAD [cytoplasm] + 0.000314051 Succinyl-CoA [cytoplasm] + 0.000535079 Cardiolipin (tetrahexadec-9-enoyl, n-C16:1) [periplasm] → 75.3772 H+ [cytoplasm] + 75.3772 ADP [cytoplasm] + 75.3741 Phosphate [cytoplasm] + 0.642056 Diphosphate [cytoplasm]

6. Aminopeptidase (AMPEP122)
   H2O + Ala Gln ⇌ L-Glutamine + L-Alanine  (cytoplasm)

7. Aminopeptidase (AMPEP52)
   H2O + Ala L glu L ⇌ L-Glutamate + L-Alanine  (cytoplasm)

8. Aminopeptidase (AMPEP72)
   H2O + Ala His ⇌ L-Alanine + L-Histidine  (cytoplasm)

9. Aminopeptidase (AMPEP62)
   H2O + Ala Leu ⇌ L-Alanine + L-Leucine  (cytoplasm)

10. Aminopeptidase (AMPEP22)
   H2O + Ala L Thr L ⇌ L-Threonine + L-Alanine  (cytoplasm)

11. Aminopeptidase (AMPEP142)
   H2O + Met L ala L ⇌ L-Methionine + L-Alanine  (cytoplasm)

12. E. coli biomass objective function (iML1515) - WT - with 75.37 GAM estimate (BIOMASS_WT)
   0.000223 10-Formyltetrahydrofolate [cytoplasm] + 0.000223 Pyridoxal 5'-phosphate [cytoplasm] + 0.000605 Two disacharide linked murein units, tripeptide crosslinked tetrapeptide (A2pm->D-ala) (middle of chain) [periplasm] + 0.246506 L-Threonine [cytoplasm] + 0.000223 Adenosylcobalamin [cytoplasm] + 0.000223 Reduced glutathione [cytoplasm] + 0.000223 Thiamine diphosphate [cytoplasm] + 0.000307 Nickel [cytoplasm] + 0.000658 Manganese [cytoplasm] + 7e-06 Molybdopterin guanine dinucleotide [cytoplasm] + 0.000223 Siroheme [cytoplasm] + 0.209684 L-Serine [cytoplasm] + 0.129799 CTP [cytoplasm] + 0.000279 Acetyl-CoA [cytoplasm] + 0.28742 L-Arginine [cytoplasm] + 0.234232 L-Aspartate [cytoplasm] + 0.001345 Two linked disacharide tripeptide murein units (uncrosslinked, middle of chain) [periplasm] + 0.000223 5-Methyltetrahydrofolate [cytoplasm] + 0.001787 NAD+ [cytoplasm] + 0.008253 Magnesium [cytoplasm] + 0.149336 L-Methionine [cytoplasm] + 0.012379 Ammonium [cytoplasm] + 0.000223 Chorismate [cytoplasm] + 0.000324 Zinc [cytoplasm] + 0.000223 Ubiquinol-8 [cytoplasm] + 0.133993 L-Tyrosine [cytoplasm] + 0.088988 L-Cysteine [cytoplasm] + 0.000223 S-Adenosyl-L-methionine [cytoplasm] + 0.055234 L-Tryptophan [cytoplasm] + 0.333448 L-Lysine [cytoplasm] + 75.5522 ATP [cytoplasm] + 0.000223 5,6,7,8-Tetrahydrofolate [cytoplasm] + 0.024805 DTTP [cytoplasm] + 0.044164 Phosphatidylethanolamine (dihexadecanoyl, n-C16:0) [periplasm] + 0.010599 Phosphatidylglycerol (dihexadecanoyl, n-C16:0) [periplasm] + 0.154187 Glycogen [cytoplasm] + 0.025612 DCTP [cytoplasm] + 0.002944 Cardiolipin (tetrahexadecanoyl, n-C16:0) [periplasm] + 0.00118 Cardiolipin (tetraoctadec-11-enoyl, n-C18:1) [periplasm] + 0.008151 Core oligosaccharide lipid A [extracellular] + 0.017704 Phosphatidylethanolamine (dioctadec-11-enoyl, n-C18:1) [periplasm] + 2.4e-05 Co2+ [cytoplasm] + 0.140101 UTP [cytoplasm] + 0.18569 Potassium [cytoplasm] + 0.006388 Fe2+ [cytoplasm] + 0.024805 DATP [cytoplasm] + 0.000112 NADP+ [cytoplasm] + 0.255712 L-Glutamate [cytoplasm] + 0.006744 Spermidine [cytoplasm] + 0.282306 L-Isoleucine [cytoplasm] + 0.000223 Heme O [cytoplasm] + 0.005381 Two linked disacharide tetrapeptide murein units (uncrosslinked, middle of chain) [periplasm] + 0.255712 L-Glutamine [cytoplasm] + 0.004249 Phosphatidylglycerol (dioctadec-11-enoyl, n-C18:1) [periplasm] + 0.007428 Iron (Fe3+) [cytoplasm] + 7e-06 Molybdopterin cytosine dinucleotide [cytoplasm] + 0.499149 L-Alanine [cytoplasm] + 0.180021 L-Phenylalanine [cytoplasm] + 0.000223 5,10-Methylenetetrahydrofolate [cytoplasm] + 0.000223 2-Demethylmenaquinol 8 [cytoplasm] + 0.000674 Copper [cytoplasm] + 3e-06 Lipoate (protein bound) [cytoplasm] + 5.5e-05 Undecaprenyl diphosphate [cytoplasm] + 70.0288 H2O [cytoplasm] + 0.004952 Calcium [cytoplasm] + 0.595297 Glycine [cytoplasm] + 3.1e-05 Malonyl CoA [cytoplasm] + 0.005448 Two disacharide linked murein units, tetrapeptide corsslinked tetrapeptide (A2pm->D-ala) (middle of chain) [periplasm] + 0.000223 Menaquinol 8 [cytoplasm] + 0.004952 Chloride [cytoplasm] + 0.03435 Phosphatidylethanolamine (dihexadec-9enoyl, n-C16:1) [periplasm] + 0.092056 L-Histidine [cytoplasm] + 2.5e-05 [2Fe-2S] iron-sulfur cluster [cytoplasm] + 0.000223 Riboflavin [cytoplasm] + 0.008244 Phosphatidylglycerol (dihexadec-9-enoyl, n-C16:1) [periplasm] + 0.004126 Sulfate [cytoplasm] + 0.03327 Putrescine [cytoplasm] + 0.209121 GTP [cytoplasm] + 2e-06 Biotin [cytoplasm] + 0.000223 Protoheme [cytoplasm] + 0.000335 NADPH [cytoplasm] + 0.411184 L-Valine [cytoplasm] + 0.214798 L-Proline [cytoplasm] + 7e-06 Molybdate [cytoplasm] + 0.000248 [4Fe-4S] iron-sulfur cluster [cytoplasm] + 4.5e-05 NADH [cytoplasm] + 0.000168 CoA [cytoplasm] + 0.234232 L-Asparagine [cytoplasm] + 0.437778 L-Leucine [cytoplasm] + 0.000223 Enterochelin [cytoplasm] + 0.000673 Three disacharide linked murein units (tetrapeptide crosslinked tetrapeptide (A2pm->D-ala) & tetrapeptide corsslinked tetrapeptide (A2pm->D-ala)) (middle of chain) [periplasm] + 0.025612 DGTP [cytoplasm] + 0.000223 FAD [cytoplasm] + 9.8e-05 Succinyl-CoA [cytoplasm] + 0.00229 Cardiolipin (tetrahexadec-9-enoyl, n-C16:1) [periplasm] → 75.3772 H+ [cytoplasm] + 75.3772 ADP [cytoplasm] + 75.3732 Phosphate [cytoplasm] + 0.749831 Diphosphate [cytoplasm]

13. Aminopeptidase (AMPEP92)
   H2O + Gly Met ⇌ L-Methionine + Glycine  (cytoplasm)

14. Aminopeptidase (AMPEP32)
   H2O + Gly Gln ⇌ L-Glutamine + Glycine  (cytoplasm)

15. DsbD reductase (DSBDR)
   Fused thiol:disulfide interchange protein (oxidized) + Reduced thioredoxin → Fused thiol:disulfide interchange protein (reduced) + Oxidized thioredoxin  (cytoplasm)
   Genes: G_KOQ32318__46__1 and G_KOQ34317__46__1
   MetaNetX MNXR97794

16. Glutaredoxin reductase (GRXR), EC 1.8.4.2
   2 Reduced glutathione + Glutaredoxin (oxidized) → Glutaredoxin (reduced) + Oxidized glutathione  (cytoplasm)
   Genes: G_KOQ34317__46__1
   MetaNetX MNXR100431

17. DsbG:glutathione thiotransferase (DSBGGT)
   Periplasmic disulfide isomerase/thiol-disulphide oxidase (oxidized) + 2 Reduced glutathione → Oxidized glutathione + Periplasmic disulfide isomerase/thiol-disulphide oxidase (reduced)  (periplasm)
   Genes: G_KOQ33520__46__1
   MetaNetX MNXR97795

18. Pyruvate oximation (PYROXIMA)
   Pyruvate + H+ + Hydroxylamine → H2O + Pyruvic oxime  (periplasm)
   Genes: none (spontaneous)

19. Pyruvic oxime dioxygenase (POD)
   O2 + Pyruvic oxime → Pyruvate + 2 H+ + Nitrite  (periplasm)
   Genes: G_KOQ34901__46__1

Genes: G_KOQ28894__46__1, G_KOQ22629__46__1, G_KOQ35363__46__1, G_KOQ30242__46__1, G_KOQ29286__46__1, G_KOQ32318__46__1, G_KOQ34317__46__1, G_KOQ33520__46__1, G_KOQ34901__46__1